KBase model GCF_000020365.1: Lysine degradation
Organism: Desulforapulum autotrophicum HRM2
3 reactions and 14 genes.
The model file names no subsystems; reactions are grouped by the subsystem or pathway that their identifiers have in BiGG, VMH, KEGG or MetaCyc, so a group may be only a fragment of its pathway.

1. 6-Amino-2-oxohexanoate cyclation (rxn02916_c0)
   2-Oxo-6-aminocaproate -> H2O + H+ + delta1-Piperideine-2-carboxylate  (cytosol)

2. L-Lysine 2,3-aminomutase (rxn00321_c0), EC 5.4.3.2
   L-Lysine <-> L-beta-Lysine  (cytosol)
   Genes: HRM2_RS01880 and HRM2_RS17240 and HRM2_RS06575 and HRM2_RS08160 and HRM2_RS14485

3. Butanoyl-CoA:(acceptor) 2,3-oxidoreductase (rxn00868_c0), EC 1.3.1.44, 1.3.8.1
   NADH + H+ + Crotonyl-CoA -> NAD + Butyryl-CoA  (cytosol)
   Genes: HRM2_RS24985 and HRM2_RS19075 and HRM2_RS11405 and HRM2_RS24095 and HRM2_RS19015 and HRM2_RS05290 and HRM2_RS19680 and HRM2_RS01480 and HRM2_RS08730

Genes: HRM2_RS01880, HRM2_RS17240, HRM2_RS06575, HRM2_RS08160, HRM2_RS14485, HRM2_RS24985, HRM2_RS19075, HRM2_RS11405, HRM2_RS24095, HRM2_RS19015, HRM2_RS05290, HRM2_RS19680, HRM2_RS01480, HRM2_RS08730